Path2Models BMID000000141828: Tropane, piperidine and pyridine alkaloid biosynthesis
Organism: Dehalococcoides sp. (strain GT)
3 reactions and 2 genes.
The model assigns no subsystems; reactions are grouped by the KEGG pathway of their KEGG reaction, so a group may be only a fragment of its pathway. Arrows are two-way because the pipeline did not curate directions.

1. L-Phenylalanine:2-oxoglutarate aminotransferase, EC 2.6.1.1, 2.6.1.24, 2.6.1.42, 2.6.1.5, 2.6.1.57, 2.6.1.58, 2.6.1.60, 2.6.1.7, 2.6.1.9
   2-oxoglutarate + L-phenylalanine <-> keto-phenylpyruvate + L-glutamate  (intracellular)
   Genes: DehalGT_0587 or DehalGT_0723

2. L-phenylalanine:pyruvate aminotransferase, EC 2.6.1.58
   pyruvate + L-phenylalanine <-> keto-phenylpyruvate + L-alanine zwitterion  (intracellular)
   Genes: DehalGT_0587 or DehalGT_0723

3. (S)-2-Amino-6-oxohexanoate hydro-lyase (spontaneous), EC 1.4.1.18
   H(+) + H2O + L-1-piperideine-6-carboxylate <-> allysine zwitterion  (intracellular)

Genes: DehalGT_0587, DehalGT_0723